Generated by homology with MetaCyc database (JunGeng/Microbiota-D3): tRNA charging
Organism: Roseburia inulinivorans DSM 16841
17 reactions and 18 genes.

- ATP + L-lysine + LYS-tRNAs → AMP + Charged-LYS-tRNAs + diphosphate in the system. lysinemdashtRNA ligase (EC 6.1.1.6), encoded by lysS.
- ATP + L-valine + VAL-tRNAs → AMP + Charged-VAL-tRNAs + diphosphate in the system. valinemdashtRNA ligase (EC 6.1.1.9), encoded by LK408_RS11430.
- ATP + L-threonine + THR-tRNAs → AMP + Charged-THR-tRNAs + diphosphate in the system. threoninemdashtRNA ligase (EC 6.1.1.3), encoded by thrS.
- ATP + L-glutamate + GLT-tRNAs → AMP + Charged-GLT-tRNAs + diphosphate in the system. glutamatemdashtRNA ligase;glutamyl-tRNAGlu synthetase (EC 6.1.1.17), encoded by gltX.
- L-asparagine + ASN-tRNAs + ATP → AMP + Charged-ASN-tRNAs + diphosphate in the system. asparaginemdashtRNA ligase;asparaginyl-tRNA synthetase (EC 6.1.1.22), encoded by asnS.
- ATP + L-isoleucine + ILE-tRNAs → AMP + Charged-ILE-tRNAs + diphosphate in the system. isoleucinemdashtRNA ligase (EC 6.1.1.5), encoded by ileS.
- ATP + L-tryptophan + TRP-tRNAs → AMP + Charged-TRP-tRNAs + diphosphate in the system. tryptophanmdashtRNA ligase (EC 6.1.1.2), encoded by trpS.
- ATP + L-glutamine + GLN-tRNAs → AMP + Charged-GLN-tRNAs + diphosphate in the system. glutaminyl-tRNA synthetase;glutaminemdashtRNA ligase (EC 6.1.1.18), encoded by LK408_RS00315.
- ASP-tRNAs + ATP + L-aspartate → AMP + Charged-ASP-tRNAs + diphosphate in the system. aspartyl-tRNAAsp synthetase;aspartatemdashtRNA ligase;aspartyl-tRNA synthetase (EC 6.1.1.12), encoded by aspS or aspS.
- ALA-tRNAs + ATP + L-alanine → AMP + Charged-ALA-tRNAs + diphosphate in the system. alaninemdashtRNA ligase (EC 6.1.1.7), encoded by WP_007888738.1.
- ATP + L-phenylalanine + PHE-tRNAs → AMP + Charged-PHE-tRNAs + diphosphate in the system. phenylalaninemdashtRNA ligase (EC 6.1.1.20), encoded by pheT or pheS.
- ATP + L-leucine + LEU-tRNAs → AMP + Charged-LEU-tRNAs + diphosphate in the system. leucinemdashtRNA ligase (EC 6.1.1.4), encoded by leuS.
- ATP + L-tyrosine + TYR-tRNAs → AMP + Charged-TYR-tRNAs + diphosphate in the system. tyrosinemdashtRNA ligase (EC 6.1.1.1), encoded by tyrS.
- ATP + L-serine + SER-tRNAs → AMP + Charged-SER-tRNAs + diphosphate in the system. L-serine:tRNASer ligase (AMP-forming);seryl-tRNAser synthetase (EC 6.1.1.11), encoded by serS.
- ATP + L-cysteine + CYS-tRNAs → AMP + Charged-CYS-tRNAs + diphosphate in the system. cysteinemdashtRNA ligase (EC 6.1.1.16), encoded by cysS.
- L-arginine + ARG-tRNAs + ATP → AMP + Charged-ARG-tRNAs + diphosphate in the system. argininemdashtRNA ligase (EC 6.1.1.19), encoded by argS.
- ATP + L-proline + PRO-tRNAs → AMP + Charged-PRO-tRNAs + diphosphate in the system. prolinemdashtRNA ligase (EC 6.1.1.15), encoded by LK408_RS03595.